# Amino sugar and nucleotide sugar metabolism - Ruegeria sp. TM1040
KEGG pathway sit00520
Organism: Ruegeria sp. TM1040 (Prokaryotes > Bacteria > Alphaproteobacteria > Ruegeria)
Genes are placed on KEGG's reference pathway by orthology. The organism may not use every step.
Class: Metabolism > Glycan biosynthesis and metabolism

UDP-MurNAc biosynthesis, Fru-6P => UDP-MurNAc (module M00995, complete in this genome)
Step 1: D-Fructose 6-phosphate => D-Glucosamine 6-phosphate. L-Glutamine + D-Fructose 6-phosphate <=> L-Glutamate + D-Glucosamine 6-phosphate (R00768, EC 2.6.1.16). Catalysed by glutamine---fructose-6-phosphate transaminase (isomerizing): TM1040_0727, TM1040_3149.
Step 2: D-Glucosamine 6-phosphate <=> alpha-D-Glucosamine 1-phosphate. alpha-D-Glucosamine 1-phosphate <=> D-Glucosamine 6-phosphate (R02060, EC 5.4.2.10). Catalysed by phosphoglucosamine mutase: TM1040_2305.
Step 3: alpha-D-Glucosamine 1-phosphate => N-Acetyl-alpha-D-glucosamine 1-phosphate. Acetyl-CoA + alpha-D-Glucosamine 1-phosphate <=> CoA + N-Acetyl-alpha-D-glucosamine 1-phosphate (R05332, EC 2.3.1.157). Catalysed by bifunctional UDP-N-acetylglucosamine pyrophosphorylase / glucosamine-1-phosphate N-acetyltransferase: TM1040_0728.
Step 4: N-Acetyl-alpha-D-glucosamine 1-phosphate => UDP-N-acetyl-alpha-D-glucosamine. UTP + N-Acetyl-alpha-D-glucosamine 1-phosphate <=> Diphosphate + UDP-N-acetyl-alpha-D-glucosamine (R00416, EC 2.7.7.23). Catalysed by bifunctional UDP-N-acetylglucosamine pyrophosphorylase / glucosamine-1-phosphate N-acetyltransferase: TM1040_0728.
Step 5: UDP-N-acetyl-alpha-D-glucosamine => UDP-N-acetyl-3-(1-carboxyvinyl)-D-glucosamine. Phosphoenolpyruvate + UDP-N-acetyl-alpha-D-glucosamine <=> UDP-N-acetyl-3-(1-carboxyvinyl)-D-glucosamine + Orthophosphate (R00660, EC 2.5.1.7). Catalysed by UDP-N-acetylglucosamine 1-carboxyvinyltransferase: TM1040_3565.
Step 6: UDP-N-acetyl-3-(1-carboxyvinyl)-D-glucosamine => UDP-N-acetylmuramate. UDP-N-acetylmuramate + NAD+ <=> UDP-N-acetyl-3-(1-carboxyvinyl)-D-glucosamine + NADH + H+ (R03191, EC 1.3.1.98). Catalysed by UDP-N-acetylmuramate dehydrogenase: TM1040_0685. Alternatively: UDP-N-acetylmuramate + NADP+ <=> UDP-N-acetyl-3-(1-carboxyvinyl)-D-glucosamine + NADPH + H+ (R03192, EC 1.3.1.98). Catalysed by UDP-N-acetylmuramate dehydrogenase: TM1040_0685.

UDP-Glc biosynthesis, Glc => UDP-Glc (module M00549, complete in this genome)
Step 1: alpha-D-Glucose => alpha-D-Glucose 6-phosphate. ATP + alpha-D-Glucose <=> ADP + alpha-D-Glucose 6-phosphate (R01786, EC 2.7.1.2). Catalysed by glucokinase: TM1040_0363.
Step 2: alpha-D-Glucose 6-phosphate <=> D-Glucose 1-phosphate. D-Glucose 1-phosphate <=> alpha-D-Glucose 6-phosphate (R00959, EC 5.4.2.2). Catalysed by phosphomannomutase / phosphoglucomutase: TM1040_0652.
Step 3: D-Glucose 1-phosphate <=> UDP-glucose. UTP + D-Glucose 1-phosphate <=> Diphosphate + UDP-glucose (R00289, EC 2.7.7.9). Catalysed by UTP--glucose-1-phosphate uridylyltransferase: TM1040_0015.

GDP-Man biosynthesis, Fru-6P => GDP-Man (module M01000, complete in this genome)
Step 1: D-Fructose 6-phosphate <=> D-Mannose 6-phosphate. D-Mannose 6-phosphate <=> D-Fructose 6-phosphate (R00772, EC 5.3.1.8). Catalysed by mannose-1-phosphate guanylyltransferase / mannose-6-phosphate isomerase: TM1040_0959, TM1040_3778.
Step 2: D-Mannose 6-phosphate <=> D-Mannose 1-phosphate (R01818, EC 5.4.2.8). Catalysed by phosphomannomutase / phosphoglucomutase: TM1040_0652.
Step 3: D-Mannose 1-phosphate <=> GDP-mannose. GTP + D-Mannose 1-phosphate <=> Diphosphate + GDP-mannose (R00885, EC 2.7.7.13). Catalysed by mannose-1-phosphate guanylyltransferase / mannose-6-phosphate isomerase: TM1040_0959, TM1040_3778.

UDP-GlcA/GalA biosynthesis, UDP-Glc => UDP-GlcA => UDP-GalA (module M00999, complete in this genome)
Step 1: UDP-glucose => UDP-glucuronate. UDP-glucose + H2O + 2 NAD+ <=> UDP-glucuronate + 2 NADH + 2 H+ (R00286, EC 1.1.1.22). Catalysed by UDPglucose 6-dehydrogenase: TM1040_3775.
Step 2: UDP-glucuronate <=> UDP-D-galacturonate (R01385, EC 5.1.3.6). Catalysed by UDP-glucuronate 4-epimerase: TM1040_3776.

UDP-MurNAc biosynthesis, anhMurNAc => UDP-MurNAc (module M00996, partly present)
Step 1: 1,6-Anhydro-N-acetyl-beta-muramate => N-Acetylmuramic acid 6-phosphate. ATP + 1,6-Anhydro-N-acetyl-beta-muramate + H2O <=> ADP + N-Acetylmuramic acid 6-phosphate (R12755, EC 2.7.1.170). Catalysed by anhydro-N-acetylmuramic acid kinase: TM1040_0924.
Step 2: N-Acetylmuramic acid 6-phosphate => N-Acetylmuramate. Reaction R11785. No gene is listed for this step.
Step 3: N-Acetylmuramate => N-Acetylmuramic acid alpha-1-phosphate. N-Acetylmuramate + ATP <=> N-Acetylmuramic acid alpha-1-phosphate + ADP (R11024, EC 2.7.1.221). Catalysed by N-acetylmuramate 1-kinase: TM1040_2843.
Step 4: N-Acetylmuramic acid alpha-1-phosphate => UDP-N-acetylmuramate. N-Acetylmuramic acid alpha-1-phosphate + UTP <=> UDP-N-acetylmuramate + Diphosphate (R11025, EC 2.7.7.99). Catalysed by N-acetyl-alpha-D-muramate 1-phosphate uridylyltransferase: TM1040_2844.

Further reactions
* UDP-glucose <=> UDP-alpha-D-galactose (R00291, EC 5.1.3.2). Catalysed by UDP-glucose 4-epimerase: TM1040_0016.
* N-Acetyl-D-glucosamine 6-phosphate => D-Glucosamine 6-phosphate. N-Acetyl-D-glucosamine 6-phosphate + H2O <=> D-Glucosamine 6-phosphate + Acetate (R02059, EC 3.5.1.25). Catalysed by N-acetylglucosamine-6-phosphate deacetylase: TM1040_3148.
* N-Acetyl-D-glucosamine => N-Acetyl-alpha-D-glucosamine 1-phosphate. N-Acetyl-D-glucosamine + ATP <=> N-Acetyl-alpha-D-glucosamine 1-phosphate + ADP (R08968, EC 2.7.1.162, 2.7.1.-). Catalysed by N-acetylmuramate 1-kinase: TM1040_2843.
* D-Glucosamine => D-Glucosamine 6-phosphate. ATP + D-Glucosamine <=> ADP + D-Glucosamine 6-phosphate (R01961, EC 2.7.1.8). Catalysed by glucosamine kinase: TM1040_3151.
* Chitobiose => N-Acetyl-D-glucosamine. Chitobiose + H2O <=> 2 N-Acetyl-D-glucosamine (R00022, EC 3.2.1.52). Catalysed by beta-N-acetylhexosaminidase: TM1040_0905; hexosaminidase: TM1040_2739.
* N-Acetylmuramic acid 6-phosphate <=> N-Acetyl-D-glucosamine 6-phosphate. (R)-Lactate + N-Acetyl-D-glucosamine 6-phosphate <=> N-Acetylmuramic acid 6-phosphate + H2O (R08555, EC 4.2.1.126). Catalysed by N-acetylmuramic acid 6-phosphate etherase: TM1040_3152.
* alpha-D-Glucose 6-phosphate <=> beta-D-Fructose 6-phosphate (R02740, EC 5.3.1.9). Catalysed by glucose-6-phosphate isomerase: TM1040_0378.
* alpha-D-Glucose 6-phosphate <=> D-Fructose 6-phosphate (R13199, EC 5.3.1.9). Catalysed by glucose-6-phosphate isomerase: TM1040_0378.
* D-Glucose 1-phosphate => dTDP-glucose. dTTP + D-Glucose 1-phosphate <=> Diphosphate + dTDP-glucose (R02328, EC 2.7.7.24). Catalysed by glucose-1-phosphate thymidylyltransferase: TM1040_3859.
* D-Mannose => D-Mannose 6-phosphate. Protein N(pi)-phospho-L-histidine + D-Mannose <=> Protein histidine + D-Mannose 6-phosphate (R02630, EC 2.7.1.191). Catalysed by mannose PTS system EIIA component: TM1040_2437.
* D-Fructose => D-Fructose 6-phosphate. ATP + D-Fructose <=> ADP + D-Fructose 6-phosphate (R00760, EC 2.7.1.4). Catalysed by fructokinase: TM1040_3042.

Compounds on the reference map, across all species
UDP-glucose; D-Glucose; UDP-N-acetyl-alpha-D-glucosamine; UDP-alpha-D-galactose; D-Fructose 6-phosphate; D-Fructose; GDP-mannose; D-Glucose 1-phosphate; N-Acetyl-D-glucosamine; D-Mannose; UDP-glucuronate; D-Xylose; UDP-D-xylose; D-Glucuronate; UDP-N-acetyl-D-galactosamine; D-Arabinose; L-Arabinose; alpha-D-Glucose; D-Mannose 6-phosphate; GDP-L-fucose; D-Glucosamine; D-Galacturonate; D-Glucosamine 6-phosphate; N-Acetyl-D-glucosamine 6-phosphate; GDP-glucose; alpha-D-Galactose 1-phosphate; Chitin; ADP-glucose; CDP-glucose; UDP-D-galacturonate; D-Mannose 1-phosphate; N-Acetyl-D-mannosamine; alpha-D-Glucose 6-phosphate; Pectin; Chitosan; dTDP-glucose; UDP-L-arabinose; GDP-D-mannuronate; alpha-D-Galactose; L-Fucose; UDP-N-acetylmuramate; N-Acetyl-D-galactosamine; UDP-N-acetyl-D-mannosamine; UDP-apiose; Chitobiose; D-Galactosamine; GDP-L-galactose; 1,4-beta-D-Xylan; Arabinan; N-Acetylmuramate; L-Fucose 1-phosphate; UDP-alpha-D-galactofuranose; alpha-D-Xylose 1-phosphate; beta-L-Arabinose 1-phosphate; 1-Phospho-alpha-D-galacturonate; N-Acetyl-D-mannosamine 6-phosphate; N-Acetyl-alpha-D-glucosamine 1-phosphate; UDP-N-acetyl-3-(1-carboxyvinyl)-D-glucosamine; D-Glucuronate 1-phosphate; D-Glucosaminide; alpha-D-Glucosamine 1-phosphate; N-Acetyl-D-galactosamine 6-phosphate; D-Galactosamine 6-phosphate; UDP-6-sulfoquinovose; GDP-L-gulose; alpha-D-Arabinopyranose 1-phosphate; N-Acetylmuramic acid 6-phosphate; GDP-D-arabinopyranose; N-Acetyl-alpha-D-galactosamine 1-phosphate; UDP-L-arabinofuranose; 1,6-Anhydro-N-acetyl-beta-muramate; N-Acetylmuramic acid alpha-1-phosphate; alpha-D-Galactosamine 1-phosphate

Modules complete in this genome
* UDP-Glc biosynthesis, Glc => UDP-Glc (M00549)
* UDP-GlcNAc biosynthesis, prokaryotes, Fru-6P => UDP-GlcNAc (M00909)
* UDP-MurNAc biosynthesis, Fru-6P => UDP-MurNAc (M00995)
* UDP-GlcA/GalA biosynthesis, UDP-Glc => UDP-GlcA => UDP-GalA (M00999)
* GDP-Man biosynthesis, Fru-6P => GDP-Man (M01000)

Related pathways
* Glycolysis / Gluconeogenesis; Pentose and glucuronate interconversions; Fructose and mannose metabolism; Galactose metabolism; Ascorbate and aldarate metabolism; Starch and sucrose metabolism; Streptomycin biosynthesis; Polyketide sugar unit biosynthesis; Acarbose and validamycin biosynthesis; Lipopolysaccharide biosynthesis; Biosynthesis of various nucleotide sugars; Peptidoglycan biosynthesis
